Path2Models BMID000000142046: Ascorbate and aldarate metabolism
Organism: Desulfosporosinus orientis (strain ATCC 19365 / DSM 765 / NCIMB 8382 / VKM B-1628)
2 reactions and 2 genes.
The model assigns no subsystems; reactions are grouped by the KEGG pathway of their KEGG reaction, so a group may be only a fragment of its pathway. Arrows are two-way because the pipeline did not curate directions.

- H2O + UDP-D-glucose(2-) + 2 NAD(+) <=> 3 H(+) + 2 NADH(2-) + UDP-alpha-D-glucuronate(3-) in the intracellular. UDP-glucose:NAD+ 6-oxidoreductase (EC 1.1.1.22), encoded by Desor_1860.
- H2O + L-gulono-1,4-lactone <=> H(+) + L-gulonate in the intracellular. L-Gulono-1,4-lactone lactonohydrolase (EC 3.1.1.17, 3.1.1.25), encoded by MetaCyc_GHQZ_1387_MONOMER.